A KEGG organism pathway
Organism: Listeria monocytogenes 08-5923 (serotype 1/2a) (Prokaryotes > Bacteria > Bacilli > Listeria)
Projected from a reference pathway through KEGG orthologs, so not all of it need apply to this organism.

[Reactions]
  Carbamoyl phosphate => Carbamate. ATP + Carbamate <=> ADP + Carbamoyl phosphate (R01395, EC 2.7.2.2). Catalysed by carbamate kinase: LM5923_2926.
  Ammonia => L-Glutamine. ATP + L-Glutamate + Ammonia <=> ADP + Orthophosphate + L-Glutamine (R00253, EC 6.3.1.2). Catalysed by glutamine synthetase: glnA (LM5923_1390).
  L-Glutamate <=> Ammonia. L-Glutamate + NADP+ + H2O <=> 2-Oxoglutarate + Ammonia + NADPH + H+ (R00248, EC 1.4.1.13, 1.4.1.4). Catalysed by glutamate dehydrogenase (NADP+): LM5923_0587; glutamate synthase (NADPH) large chain: LM5923_1885; glutamate synthase (NADPH) small chain: gltD (LM5923_1884).
  L-Glutamine => L-Glutamate. 2 L-Glutamate + NADP+ <=> L-Glutamine + 2-Oxoglutarate + NADPH + H+ (R00114, EC 1.4.1.13). Catalysed by glutamate synthase (NADPH) large chain: LM5923_1885; glutamate synthase (NADPH) small chain: gltD.
  CO2 => HCO3-. HCO3- + H+ <=> CO2 + H2O (R10092, EC 4.2.1.1). Catalysed by carbonic anhydrase: LM5923_0845.

Name of this pathway: Nitrogen metabolism - Listeria monocytogenes 08-5923 (serotype 1/2a)
KEGG pathway lmy00910
Class: Metabolism > Energy metabolism
